# Carbon fixation pathways in prokaryotes - Vibrio vulnificus MO6-24/O
KEGG pathway vvm00720
Organism: Vibrio vulnificus MO6-24/O (Prokaryotes > Bacteria > other Gammaproteobacteria > Vibrio)
The steps and any description are KEGG's general ones. This genome's genes are matched to them by orthology.
Only part of this genome's gene assignments is listed here.
Class: Metabolism > Energy metabolism

Carbon fixation is an important pathway for autotrophs living in various environments. Plants and cyanobacteria fix CO2 as organic compounds using solar energy mainly by the reductive pentose phosphate cycle (also called Calvin cycle, Calvin-Benson cycle, or Calvin-Benson-Bassham cycle). There are, at least, five additional carbon fixation pathways known to exist in autotrophic bacteria and archaea, which differ in reducing compounds, energy source, and oxygen sensitivity of enzymes. (i) The reductive citric acid cycle (Arnon-Buchanan cycle) is found in microaerophiles and anaerobes, such as green sulfur bacteria. In one complete turn of this cycle, four molecules of CO2 are fixed by the enzymes that are sensitive to oxygen, resulting in the production of one molecule of oxaloacetate, which is itself an intermediate of the cycle. (ii) The reductive acetyl-CoA pathway (Wood-Ljungdahl pathway) is found in strictly anaerobic bacteria and archaea (Proteobacteria, Planctomycetes, Spirochaetes, and Euryarchaeota), some of which are methane-forming. A bifunctional enzyme, carbon monoxide dehydrogenase/acetyl-CoA synthase, catalyzes the reactions from CO2 to CO and from CO2 to a methyl group, and then to generate acetyl-CoA. (iii) The 3-hydroxypropionate bicycle is found in some green non-sulphur bacteria of the family Chloroflexaceae. In one complete turn of this bicycle, three molecules of bicarbonate are converted into one molecule of pyruvate. In addition, this bicycle provides the secondary benefit of useful intermediates for biosynthesis: acetyl-CoA, glyoxylate, and succinyl-CoA. (iv) The hydroxypropionate-hydroxybutyrate cycle is found in aerobic Crenarchaeota, Acidianus, Metallosphaera, and Sulfolobales. Some of the intermediates and the carboxylation reactions are the same as in the 3-hydroxypropionate bicycle. One complete turn of this cycle generates two molecules of acetyl-CoA, one of which is reutilized in the the cycle and the other is removed for cell material biosynthesis. (v) The dicarboxylate-hydroxybutyrate cycle was named after its intermediates: succinate (a kind of dicarboxylate) and hydroxybutyrate. This cycle has been found only in Ignicoccus hospitals, a strictly anaerobic hyperthermophilic archaea. Recent genome study suggests that this cycle may exist in Desulfurococcales (to which Ignicoccus belongs) and Thermoproteales (a taxon close to the origin of archaea). The first half of the cycle, from acetyl-CoA to succinate-CoA, corresponds to the reductive citric acid cycle and the latter half of the cycle, from succinate-CoA to two molecules of acetyl-CoA, corresponds to the hydroxypropionate-hydroxybutyrate cycle.

Phosphate acetyltransferase-acetate kinase pathway, acetyl-CoA => acetate (module M00579, complete in this genome):
1. Acetyl-CoA <=> Acetyl phosphate. Acetyl-CoA + Orthophosphate <=> CoA + Acetyl phosphate (R00230, EC 2.3.1.8). Catalysed by phosphate acetyltransferase: VVMO6_01095.
2. Acetyl phosphate <=> Acetate. ATP + Acetate <=> ADP + Acetyl phosphate (R00315, EC 2.7.2.1). Catalysed by acetate kinase: VVMO6_01096, VVMO6_03645.

Reductive citrate cycle (Arnon-Buchanan cycle) (module M00173, partly present):
1. Acetyl-CoA => Pyruvate. Reaction R01196 or R10866.
2. Pyruvate => Phosphoenolpyruvate. ATP + Pyruvate + H2O <=> AMP + Phosphoenolpyruvate + Orthophosphate (R00199, EC 2.7.9.2). Catalysed by pyruvate, water dikinase: VVMO6_03459.
3. Phosphoenolpyruvate => Oxaloacetate. Orthophosphate + Oxaloacetate <=> H2O + Phosphoenolpyruvate + CO2 (R00345, EC 4.1.1.31). Catalysed by phosphoenolpyruvate carboxylase: VVMO6_00310.
4. Oxaloacetate => (S)-Malate. (S)-Malate + NAD+ <=> Oxaloacetate + NADH + H+ (R00342, EC 1.1.1.37). Catalysed by malate dehydrogenase: VVMO6_02669.
5. (S)-Malate <=> Fumarate. (S)-Malate <=> Fumarate + H2O (R01082, EC 4.2.1.2). Catalysed by fumarate hydratase, class I: VVMO6_01140.
6. Fumarate <=> Succinate. Quinone + Succinate <=> Hydroquinone + Fumarate (R02164, EC 1.3.5.1). Catalysed by succinate dehydrogenase flavoprotein subunit: VVMO6_02197; succinate dehydrogenase iron-sulfur subunit: VVMO6_02196; succinate dehydrogenase cytochrome b subunit: VVMO6_02199; succinate dehydrogenase membrane anchor subunit: VVMO6_02198; succinate dehydrogenase flavoprotein subunit: VVMO6_00219; succinate dehydrogenase iron-sulfur subunit: VVMO6_00218; succinate dehydrogenase subunit C: VVMO6_00217; succinate dehydrogenase subunit D: VVMO6_00216.
7. Succinate => Succinyl-CoA. ATP + Succinate + CoA <=> ADP + Orthophosphate + Succinyl-CoA (R00405, EC 6.2.1.5). Catalysed by succinyl-CoA synthetase alpha subunit: VVMO6_02192; succinyl-CoA synthetase beta subunit: VVMO6_02193.
8. Succinyl-CoA => 2-Oxoglutarate. Reaction R01197.
9. 2-Oxoglutarate => Isocitrate. Isocitrate + NADP+ <=> 2-Oxoglutarate + CO2 + NADPH + H+ (R00267, EC 1.1.1.42). Catalysed by isocitrate dehydrogenase: VVMO6_00988.
10. Isocitrate => cis-Aconitate. Isocitrate <=> cis-Aconitate + H2O (R01900, EC 4.2.1.3). Catalysed by aconitate hydratase 2 / 2-methylisocitrate dehydratase: VVMO6_00551.
11. cis-Aconitate => Citrate. Citrate <=> cis-Aconitate + H2O (R01325, EC 4.2.1.3). Catalysed by aconitate hydratase 2 / 2-methylisocitrate dehydratase: VVMO6_00551.
12. Citrate => (3S)-Citryl-CoA. Reaction R01322.
13. (3S)-Citryl-CoA => Oxaloacetate + Acetyl-CoA. Reaction R00354.

Further reactions:
* Acetyl-CoA => Malonyl-CoA. ATP + Acetyl-CoA + HCO3- <=> ADP + Orthophosphate + Malonyl-CoA (R00742, EC 6.4.1.2). Catalysed by acetyl-CoA carboxylase, biotin carboxylase subunit: VVMO6_00184; acetyl-CoA carboxylase carboxyl transferase subunit alpha: VVMO6_00762; acetyl-CoA carboxylase carboxyl transferase subunit beta: VVMO6_00875, VVMO6_04537; acetyl-CoA carboxylase biotin carboxyl carrier protein: VVMO6_00185.
* Acetoacetyl-CoA => Acetyl-CoA. 2 Acetyl-CoA <=> CoA + Acetoacetyl-CoA (R00238, EC 2.3.1.9). Catalysed by acetyl-CoA C-acetyltransferase: VVMO6_03959, VVMO6_04114.
* Formate + Tetrahydrofolate => 10-Formyltetrahydrofolate. Tetrahydrofolate + Formate + ATP <=> ADP + Orthophosphate + 10-Formyltetrahydrofolate (R00943, EC 6.3.4.3). Catalysed by formate--tetrahydrofolate ligase: VVMO6_03715.
* 10-Formyltetrahydrofolate => 5,10-Methenyltetrahydrofolate. 5,10-Methenyltetrahydrofolate + H2O <=> 10-Formyltetrahydrofolate + H+ (R01655, EC 3.5.4.9). Catalysed by methylenetetrahydrofolate dehydrogenase (NADP+) / methenyltetrahydrofolate cyclohydrolase: VVMO6_00904.
* 5,10-Methenyltetrahydrofolate => 5,10-Methylenetetrahydrofolate. 5,10-Methylenetetrahydrofolate + NADP+ <=> 5,10-Methenyltetrahydrofolate + NADPH (R01220, EC 1.5.1.5). Catalysed by methylenetetrahydrofolate dehydrogenase (NADP+) / methenyltetrahydrofolate cyclohydrolase: VVMO6_00904.
* 5,10-Methylenetetrahydrofolate => 5-Methyltetrahydrofolate. 5-Methyltetrahydrofolate + NAD+ <=> 5,10-Methylenetetrahydrofolate + NADH + H+ (R07168, EC 1.5.1.54). Catalysed by methylenetetrahydrofolate reductase (NADH): VVMO6_00307.
* Acetate => Acetyl-CoA. ATP + Acetate + CoA <=> AMP + Diphosphate + Acetyl-CoA (R00235, EC 6.2.1.1). Catalysed by acetyl-CoA synthetase: VVMO6_00187.

Modules complete in this genome:
* Phosphate acetyltransferase-acetate kinase pathway, acetyl-CoA => acetate (M00579)
